Pyrimidine metabolism in an organism or community that the file does not name
Subsystem of 364 (emmaatlls/git_repository_emma), a genome-scale metabolic model of an organism or community that the file does not name. It holds 3 reactions and 2 genes.
The model file names no subsystems; reactions are grouped by the subsystem or pathway that their identifiers have in BiGG, VMH, KEGG or MetaCyc, so a group may be only a fragment of its pathway.

1. Beta-ureidopropionase (BUPN), EC 3.5.1.6
   N-Carbamoyl-beta-alanine + H2O + 2 H+ → Beta-Alanine + CO2 + Ammonium  (cytosol)

2. DCMP deaminase (DCMPDA), EC 3.5.4.12
   DCMP + H2O + H+ → DUMP + Ammonium  (cytosol)
   Genes: POLKBP_00360

3. DCTP deaminase (DCTPD2), EC 3.5.4.13
   CTP + H2O + H+ → Ammonium + UTP  (cytosol)
   Genes: POLKBP_02271